A KEGG organism pathway
Organism: Phaeobacter sp. LSS9 (Prokaryotes > Bacteria > Alphaproteobacteria > Phaeobacter)
Derived from the reference map by orthology, which does not show that the pathway is active here.

[Reactions]
- UDP-N-acetyl-alpha-D-glucosamine => UDP-N-acetyl-3-(1-carboxyvinyl)-D-glucosamine. Phosphoenolpyruvate + UDP-N-acetyl-alpha-D-glucosamine <=> UDP-N-acetyl-3-(1-carboxyvinyl)-D-glucosamine + Orthophosphate (R00660, EC 2.5.1.7). Catalysed by UDP-N-acetylglucosamine 1-carboxyvinyltransferase: murA (D1820_13910).
- UDP-N-acetyl-3-(1-carboxyvinyl)-D-glucosamine => UDP-N-acetylmuramate. UDP-N-acetylmuramate + NAD+ <=> UDP-N-acetyl-3-(1-carboxyvinyl)-D-glucosamine + NADH + H+ (R03191, EC 1.3.1.98). Catalysed by UDP-N-acetylmuramate dehydrogenase: D1820_00590.
- UDP-N-acetylmuramate => UDP-N-acetylmuramoyl-L-alanine. ATP + UDP-N-acetylmuramate + L-Alanine <=> ADP + Orthophosphate + UDP-N-acetylmuramoyl-L-alanine (R03193, EC 6.3.2.8). Catalysed by UDP-N-acetylmuramate--alanine ligase: D1820_00575.
- UDP-N-acetylmuramoyl-L-alanine => UDP-N-acetylmuramoyl-L-alanyl-D-glutamate. ATP + UDP-N-acetylmuramoyl-L-alanine + D-Glutamate <=> ADP + Orthophosphate + UDP-N-acetylmuramoyl-L-alanyl-D-glutamate (R02783, EC 6.3.2.9). Catalysed by UDP-N-acetylmuramoylalanine--D-glutamate ligase: D1820_00545.
- UDP-N-acetylmuramoyl-L-alanyl-gamma-D-glutamyl-L-lysine + D-Alanyl-D-alanine => UDPMurNAc(oyl-L-Ala-D-gamma-Glu-L-Lys-D-Ala-D-Ala). ATP + UDP-N-acetylmuramoyl-L-alanyl-gamma-D-glutamyl-L-lysine + D-Alanyl-D-alanine <=> ADP + Orthophosphate + UDPMurNAc(oyl-L-Ala-D-gamma-Glu-L-Lys-D-Ala-D-Ala) (R04573, EC 6.3.2.10). Catalysed by UDP-N-acetylmuramoyl-tripeptide--D-alanyl-D-alanine ligase: murF (D1820_00530).
- UDPMurNAc(oyl-L-Ala-D-gamma-Glu-L-Lys-D-Ala-D-Ala) + di-trans,poly-cis-Undecaprenyl phosphate => MurAc(oyl-L-Ala-D-gamma-Glu-L-Lys-D-Ala-D-Ala)-diphospho-undecaprenol. UDPMurNAc(oyl-L-Ala-D-gamma-Glu-L-Lys-D-Ala-D-Ala) + di-trans,poly-cis-Undecaprenyl phosphate <=> UMP + MurAc(oyl-L-Ala-D-gamma-Glu-L-Lys-D-Ala-D-Ala)-diphospho-undecaprenol (R05629, EC 2.7.8.13). Catalysed by phospho-N-acetylmuramoyl-pentapeptide-transferase: D1820_00535.
- MurAc(oyl-L-Ala-D-gamma-Glu-L-Lys-D-Ala-D-Ala)-diphospho-undecaprenol => Undecaprenyl-diphospho-N-acetylmuramoyl-(N-acetylglucosamine)-L-alanyl-gamma-D-glutamyl-L-lysyl-D-alanyl-D-alanine. MurAc(oyl-L-Ala-D-gamma-Glu-L-Lys-D-Ala-D-Ala)-diphospho-undecaprenol + UDP-N-acetyl-alpha-D-glucosamine <=> Undecaprenyl-diphospho-N-acetylmuramoyl-(N-acetylglucosamine)-L-alanyl-gamma-D-glutamyl-L-lysyl-D-alanyl-D-alanine + UDP (R05662, EC 2.4.1.227). Catalysed by UDP-N-acetylglucosamine--N-acetylmuramyl-(pentapeptide) pyrophosphoryl-undecaprenol N-acetylglucosamine transferase: D1820_00570.
- UDP-N-acetylmuramoyl-L-alanyl-D-glutamate => UDP-N-acetylmuramoyl-L-alanyl-gamma-D-glutamyl-meso-2,6-diaminopimelate. ATP + UDP-N-acetylmuramoyl-L-alanyl-D-glutamate + meso-2,6-Diaminoheptanedioate <=> ADP + Orthophosphate + UDP-N-acetylmuramoyl-L-alanyl-gamma-D-glutamyl-meso-2,6-diaminopimelate (R02788, EC 6.3.2.13). Catalysed by UDP-N-acetylmuramoyl-L-alanyl-D-glutamate--2,6-diaminopimelate ligase: D1820_00525.
- UDP-N-acetylmuramoyl-L-alanyl-gamma-D-glutamyl-meso-2,6-diaminopimelate + D-Alanyl-D-alanine => UDP-N-acetylmuramoyl-L-alanyl-D-glutamyl-6-carboxy-L-lysyl-D-alanyl-D-alanine. ATP + UDP-N-acetylmuramoyl-L-alanyl-gamma-D-glutamyl-meso-2,6-diaminopimelate + D-Alanyl-D-alanine <=> ADP + Orthophosphate + UDP-N-acetylmuramoyl-L-alanyl-D-glutamyl-6-carboxy-L-lysyl-D-alanyl-D-alanine (R04617, EC 6.3.2.10). Catalysed by UDP-N-acetylmuramoyl-tripeptide--D-alanyl-D-alanine ligase: murF.
- UDP-N-acetylmuramoyl-L-alanyl-D-glutamyl-6-carboxy-L-lysyl-D-alanyl-D-alanine + di-trans,poly-cis-Undecaprenyl phosphate => Undecaprenyl-diphospho-N-acetylmuramoyl-L-alanyl-D-glutamyl-meso-2,6-diaminopimeloyl-D-alanyl-D-alanine. UDP-N-acetylmuramoyl-L-alanyl-D-glutamyl-6-carboxy-L-lysyl-D-alanyl-D-alanine + di-trans,poly-cis-Undecaprenyl phosphate <=> UMP + Undecaprenyl-diphospho-N-acetylmuramoyl-L-alanyl-D-glutamyl-meso-2,6-diaminopimeloyl-D-alanyl-D-alanine (R05630, EC 2.7.8.13). Catalysed by phospho-N-acetylmuramoyl-pentapeptide-transferase: D1820_00535.
- Undecaprenyl-diphospho-N-acetylmuramoyl-L-alanyl-D-glutamyl-meso-2,6-diaminopimeloyl-D-alanyl-D-alanine => Undecaprenyl-diphospho-N-acetylmuramoyl-(N-acetylglucosamine)-L-alanyl-D-glutamyl-meso-2,6-diaminopimeloyl-D-alanyl-D-alanine. Undecaprenyl-diphospho-N-acetylmuramoyl-L-alanyl-D-glutamyl-meso-2,6-diaminopimeloyl-D-alanyl-D-alanine + UDP-N-acetyl-alpha-D-glucosamine <=> Undecaprenyl-diphospho-N-acetylmuramoyl-(N-acetylglucosamine)-L-alanyl-D-glutamyl-meso-2,6-diaminopimeloyl-D-alanyl-D-alanine + UDP (R05032, EC 2.4.1.227). Catalysed by UDP-N-acetylglucosamine--N-acetylmuramyl-(pentapeptide) pyrophosphoryl-undecaprenol N-acetylglucosamine transferase: D1820_00570.
- UDP-N-acetyl-3-(1-carboxyvinyl)-D-glucosamine => UDP-N-acetylmuramate. UDP-N-acetylmuramate + NADP+ <=> UDP-N-acetyl-3-(1-carboxyvinyl)-D-glucosamine + NADPH + H+ (R03192, EC 1.3.1.98). Catalysed by UDP-N-acetylmuramate dehydrogenase: D1820_00590.
- D-Alanine <=> D-Alanyl-D-alanine. ATP + 2 D-Alanine <=> ADP + Orthophosphate + D-Alanyl-D-alanine (R01150, EC 6.3.2.4). Catalysed by D-alanine-D-alanine ligase: D1820_00595.
- trans,trans-Farnesyl diphosphate => di-trans,poly-cis-Undecaprenyl diphosphate. trans,trans-Farnesyl diphosphate + 8 Isopentenyl diphosphate <=> di-trans,poly-cis-Undecaprenyl diphosphate + 8 Diphosphate (R06447, EC 2.5.1.31). Catalysed by undecaprenyl diphosphate synthase: D1820_03110.
- di-trans,poly-cis-Undecaprenyl diphosphate => di-trans,poly-cis-Undecaprenyl phosphate. di-trans,poly-cis-Undecaprenyl diphosphate + H2O <=> di-trans,poly-cis-Undecaprenyl phosphate + Orthophosphate (R05627, EC 3.6.1.27). Catalysed by undecaprenyl-diphosphatase: D1820_13005.

[Other genes on the map]
- D1820_13020: monofunctional biosynthetic peptidoglycan transglycosylase [K03814; EC 2.4.99.28]
- D1820_05615: PBP1A family penicillin-binding protein [K05366; EC 2.4.99.28, 3.4.16.4]
- pbpC (D1820_13595): penicillin-binding protein 1C [K05367; EC 2.4.99.28]
- mrdA (D1820_07970): penicillin-binding protein 2 [K05515; EC 3.4.16.4]
- D1820_00520: penicillin-binding protein 2 [K03587; EC 3.4.16.4]
- D1820_17085: D-alanyl-D-alanine carboxypeptidase [K07258; EC 3.4.16.4]
- dacB (D1820_07825): D-alanyl-D-alanine carboxypeptidase/D-alanyl-D-alanine-endopeptidase [K07259; EC 3.4.16.4, 3.4.21.-]

The pathway described above: Peptidoglycan biosynthesis - Phaeobacter sp. LSS9
KEGG pathway phq00550
Class: Metabolism > Glycan biosynthesis and metabolism
